Pentose and glucuronate interconversions in an organism or community that the file does not name
Subsystem of Lcrispatus_draftGEM_v4 (V-Varga/Vaginomics__GEMs_MCMM), a genome-scale metabolic model of an organism or community that the file does not name. It holds 4 reactions and 6 genes.

1. UTP alpha D glucose 1 phosphate uridylyltransferase (R00289), EC 2.7.7.64, 2.7.7.9
   UTP + D Glucose 1 phosphate <-> Diphosphate + UDP_glucose  (system)
   Genes: LCRIS_00629 or Lcrispatus_WP_005718590.1
   Note: Included by getKEGGModelForOrganism (without HMMs)

2. D Ribulose 5 phosphate 3 epimerase (R01529_EXP_1), EC 5.1.3.1
   D Ribulose 5 phosphate <-> D Xylulose 5 phosphate  (system)
   Genes: LCRIS_01326 or LCRIS_01586 or Lcrispatus_WP_005719376.1
   Note: Included by getKEGGModelForOrganism (without HMMs)

3. D xylose NAD 1 oxidoreductase (R01429), EC 1.1.1.121, 1.1.1.175
   NAD + D_Xylose <-> NADH + H + D_Xylonolactone  (system)
   Genes: Lcrispatus_WP_158181744.1
   Note: Included by getKEGGModelForOrganism (using HMMs)

4. D xylose NADP 1 oxidoreductase (R01430), EC 1.1.1.179
   NADP + D_Xylose <-> NADPH + H + D_Xylonolactone  (system)
   Genes: Lcrispatus_WP_158181744.1
   Note: Included by getKEGGModelForOrganism (using HMMs)

Genes: LCRIS_00629, Lcrispatus_WP_005718590.1, LCRIS_01326, LCRIS_01586, Lcrispatus_WP_005719376.1, Lcrispatus_WP_158181744.1